Carbon fixation in photosynthetic organisms in Sellimonas intestinalis
Subsystem of 1653434.9 (emmamglass/ProbioticsAndWomensHealth), a genome-scale metabolic model of Sellimonas intestinalis. It holds 3 reactions and 6 genes.
The model file names no subsystems; reactions are grouped by the subsystem or pathway that their identifiers have in BiGG, VMH, KEGG or MetaCyc, so a group may be only a fragment of its pathway.
Identifiers like apv:Apar_0129 are KEGG genes, often of other species, which seem to stand in for this genome's matching genes.

1. Transketolase, Putative, EC 2.2.1.1
   D-fructose-6-phosphate + Glyceraldehyde3-phosphate <-> D-Erythrose4-phosphate + D-Xylulose5-phosphate  (cytosol)
   Genes: apv:Apar_0129 or csci:HDCHBGLK_01316 or csci:HDCHBGLK_01315

2. Sedoheptulose 1,7-Bisphosphate D-Glyceraldehyde-3-Phosphate-Lyase, EC 4.1.2.-, 4.1.2.13
   Glycerone-phosphate + D-Erythrose4-phosphate <-> Sedoheptulose 1,7-bisphosphate  (cytosol)
   Genes: cce:Ccel_2373 or rgn:RGna_08710

3. D-fructose-6-phosphate D-erythrose-4-phosphate-lyase (adding phosphate, acetyl-phosphate-forming), EC 4.1.2.22
   6-O-phosphonato-beta-D-fructofuranose + Phosphate -> H2O + Acetylphosphate + D-Erythrose4-phosphate  (cytosol)
   Genes: sng:SNE_A12900

Genes: apv:Apar_0129, csci:HDCHBGLK_01316, csci:HDCHBGLK_01315, cce:Ccel_2373, rgn:RGna_08710, sng:SNE_A12900